One subsystem of Path2Models BMID000000141571, a genome-scale metabolic model of Corynebacterium diphtheriae (strain HC02): 11 reactions and 19 genes.
The model assigns no subsystems; reactions are grouped by the KEGG pathway of their KEGG reaction, so a group may be only a fragment of its pathway. Arrows are two-way because the pipeline did not curate directions.

1. D-fructose-1,6-bisphosphate D-glyceraldehyde-3-phosphate-lyase (glycerone-phosphate-forming), EC 4.1.2.13
   D-fructofuranose 1,6-bisphosphate(4-) <=> D-glyceraldehyde 3-phosphate + glycerone phosphate  (intracellular)
   Genes: CDHC02_1990 or MetaCyc_GI5N_2045_MONOMER

2. D-glyceraldehyde-3-phosphate aldose-ketose-isomerase, EC 5.3.1.1
   glycerone phosphate <=> D-glyceraldehyde 3-phosphate  (intracellular)
   Genes: CDHC02_1214 or MetaCyc_GI5N_1246_MONOMER

3. D-Fructose 1-phosphate D-glyceraldehyde-3-phosphate-lyase, EC 4.1.2.13
   D-glyceraldehyde + glycerone phosphate <=> D-fructofuranose 1-phosphate(2-)  (intracellular)
   Genes: CDHC02_1990 or MetaCyc_GI5N_2045_MONOMER

4. ATP:D-fructose-1-phosphate 6-phosphotransferase, EC 2.7.1.56
   H(+) + D-fructofuranose 1,6-bisphosphate(4-) + ADP <=> ATP + D-fructofuranose 1-phosphate(2-)  (intracellular)
   Genes: CDHC02_1330 or MetaCyc_GI5N_1369_MONOMER

5. ATP:D-fructose-6-phosphate 1-phosphotransferase, EC 2.7.1.11
   H(+) + D-fructofuranose 1,6-bisphosphate(4-) + ADP <=> ATP + beta-D-fructofuranose 6-phosphate(2-)  (intracellular)
   Genes: CDHC02_0997 or CDHC02_0844 or MetaCyc_GI5N_1020_MONOMER or MetaCyc_GI5N_1369_MONOMER

6. D-Fructose-1,6-bisphosphate 1-phosphohydrolase, EC 3.1.3.11
   H2O + D-fructofuranose 1,6-bisphosphate(4-) <=> beta-D-fructofuranose 6-phosphate(2-) + phosphate  (intracellular)
   Genes: CDHC02_0844 or CDHC02_0997 or MetaCyc_GI5N_867_MONOMER

7. D-mannose-6-phosphate aldose-ketose-isomerase, EC 5.3.1.8
   beta-D-fructofuranose 6-phosphate(2-) <=> D-mannopyranose 6-phosphate(2-)  (intracellular)
   Genes: CDHC02_0632 or MetaCyc_GI5N_648_MONOMER

8. D-mannose 6-phosphate 1,6-phosphomutase, EC 5.4.2.8
   alpha-D-mannose 1-phosphate(2-) <=> D-mannopyranose 6-phosphate(2-)  (intracellular)
   Genes: CDHC02_0227 or CDHC02_0630 or MetaCyc_GI5N_237_MONOMER or MetaCyc_GI5N_523_MONOMER or MetaCyc_GI5N_646_MONOMER

9. diphosphate:D-fructose-6-phosphate 1-phosphotransferase, EC 2.7.1.90
   H(+) + D-fructofuranose 1,6-bisphosphate(4-) + phosphate <=> diphosphate(3-) + beta-D-fructofuranose 6-phosphate(2-)  (intracellular)
   Genes: CDHC02_0844 or CDHC02_0997 or MetaCyc_GI5N_1020_MONOMER

10. GTP:alpha-D-mannose-1-phosphate guanylyltransferase, EC 2.7.7.13
   H(+) + GTP + alpha-D-mannose 1-phosphate(2-) <=> diphosphate(3-) + GDP-alpha-D-mannose  (intracellular)
   Genes: CDHC02_0626 or MetaCyc_GI5N_642_MONOMER

11. GDP:D-mannose-1-phosphate guanylyltransferase, EC 2.7.7.22
   H(+) + GDP-alpha-D-mannose + phosphate <=> H(+) + GDP(2-) + alpha-D-mannose 1-phosphate(2-)  (intracellular)
   Genes: CDHC02_0626

Subsystem: Fructose and mannose metabolism